Biosynthesis of amino acids - Dehalobacter sp. CF
KEGG pathway dec01230
Organism: Dehalobacter sp. CF (Prokaryotes > Bacteria > Clostridia > Dehalobacter)
Genes are placed on KEGG's reference pathway by orthology. The organism may not use every step.
Class: Pathway map

[Valine/isoleucine biosynthesis, pyruvate => valine / 2-oxobutanoate => isoleucine (module M00019, complete in this genome)]
Step 1: Pyruvate => (S)-2-Acetolactate. (S)-2-Acetolactate + CO2 <=> 2 Pyruvate (R00226, EC 2.2.1.6). Catalysed by acetolactate synthase I/II/III large subunit: DCF50_p1566, DCF50_p905, DCF50_p963; acetolactate synthase I/III small subunit: DCF50_p904, DCF50_p962.
Step 2: (S)-2-Acetolactate <=> 3-Hydroxy-3-methyl-2-oxobutanoic acid (R05071, EC 1.1.1.86). Catalysed by ketol-acid reductoisomerase: DCF50_p961.
Step 3: 3-Hydroxy-3-methyl-2-oxobutanoic acid => (R)-2,3-Dihydroxy-3-methylbutanoate. (R)-2,3-Dihydroxy-3-methylbutanoate + NADP+ <=> 3-Hydroxy-3-methyl-2-oxobutanoic acid + NADPH + H+ (R04440, EC 1.1.1.86). Catalysed by ketol-acid reductoisomerase: DCF50_p961.
  Alternative to steps 2-3: (S)-2-Acetolactate => (R)-2,3-Dihydroxy-3-methylbutanoate. (R)-2,3-Dihydroxy-3-methylbutanoate + NADP+ <=> (S)-2-Acetolactate + NADPH + H+ (R04439, EC 1.1.1.86). Catalysed by ketol-acid reductoisomerase: DCF50_p961.
Step 4: (R)-2,3-Dihydroxy-3-methylbutanoate => 3-Methyl-2-oxobutanoic acid. (R)-2,3-Dihydroxy-3-methylbutanoate <=> 3-Methyl-2-oxobutanoic acid + H2O (R04441, EC 4.2.1.9). Catalysed by dihydroxy-acid dehydratase: DCF50_p964.
Step 5: 3-Methyl-2-oxobutanoic acid <=> L-Valine. L-Valine + 2-Oxoglutarate <=> 3-Methyl-2-oxobutanoic acid + L-Glutamate (R01214, EC 2.6.1.42). Catalysed by branched-chain amino acid aminotransferase: DCF50_p965.
Step 6: New starting compound: 2-Oxobutanoate => (S)-2-Aceto-2-hydroxybutanoate. Pyruvate + 2-Oxobutanoate <=> (S)-2-Aceto-2-hydroxybutanoate + CO2 (R08648, EC 2.2.1.6). Catalysed by acetolactate synthase I/II/III large subunit: DCF50_p1566, DCF50_p905, DCF50_p963; acetolactate synthase I/III small subunit: DCF50_p904, DCF50_p962.
Step 7: (S)-2-Aceto-2-hydroxybutanoate <=> (R)-3-Hydroxy-3-methyl-2-oxopentanoate (R05069, EC 1.1.1.86). Catalysed by ketol-acid reductoisomerase: DCF50_p961.
Step 8: (R)-3-Hydroxy-3-methyl-2-oxopentanoate => (R)-2,3-Dihydroxy-3-methylpentanoate. (R)-2,3-Dihydroxy-3-methylpentanoate + NADP+ <=> (R)-3-Hydroxy-3-methyl-2-oxopentanoate + NADPH + H+ (R05068, EC 1.1.1.86). Catalysed by ketol-acid reductoisomerase: DCF50_p961.
Step 9: (R)-2,3-Dihydroxy-3-methylpentanoate => (S)-3-Methyl-2-oxopentanoic acid. (R)-2,3-Dihydroxy-3-methylpentanoate <=> (S)-3-Methyl-2-oxopentanoic acid + H2O (R05070, EC 4.2.1.9). Catalysed by dihydroxy-acid dehydratase: DCF50_p964.
Step 10: (S)-3-Methyl-2-oxopentanoic acid <=> L-Isoleucine. L-Isoleucine + 2-Oxoglutarate <=> (S)-3-Methyl-2-oxopentanoic acid + L-Glutamate (R02199, EC 2.6.1.42). Catalysed by branched-chain amino acid aminotransferase: DCF50_p965.

[Lysine biosynthesis, DAP aminotransferase pathway, aspartate => lysine (module M00527, complete in this genome)]
Step 1: L-Aspartate => 4-Phospho-L-aspartate. ATP + L-Aspartate <=> ADP + 4-Phospho-L-aspartate (R00480, EC 2.7.2.4). Catalysed by aspartate kinase: DCF50_p2063.
Step 2: 4-Phospho-L-aspartate => L-Aspartate 4-semialdehyde. L-Aspartate 4-semialdehyde + Orthophosphate + NADP+ <=> 4-Phospho-L-aspartate + NADPH + H+ (R02291, EC 1.2.1.11). Catalysed by aspartate-semialdehyde dehydrogenase: DCF50_p2064.
Step 3: L-Aspartate 4-semialdehyde => (2S,4S)-4-Hydroxy-2,3,4,5-tetrahydrodipicolinate. L-Aspartate 4-semialdehyde + Pyruvate <=> (2S,4S)-4-Hydroxy-2,3,4,5-tetrahydrodipicolinate + H2O (R10147, EC 4.3.3.7). Catalysed by 4-hydroxy-tetrahydrodipicolinate synthase: DCF50_p2062.
Step 4: (2S,4S)-4-Hydroxy-2,3,4,5-tetrahydrodipicolinate => 2,3,4,5-Tetrahydrodipicolinate. 2,3,4,5-Tetrahydrodipicolinate + NAD+ + H2O <=> (2S,4S)-4-Hydroxy-2,3,4,5-tetrahydrodipicolinate + NADH + H+ (R04198, EC 1.17.1.8). Catalysed by 4-hydroxy-tetrahydrodipicolinate reductase: DCF50_p2067. Alternatively: 2,3,4,5-Tetrahydrodipicolinate + NADP+ + H2O <=> (2S,4S)-4-Hydroxy-2,3,4,5-tetrahydrodipicolinate + NADPH + H+ (R04199, EC 1.17.1.8). Catalysed by 4-hydroxy-tetrahydrodipicolinate reductase: DCF50_p2067.
Step 5: 2,3,4,5-Tetrahydrodipicolinate => LL-2,6-Diaminoheptanedioate. LL-2,6-Diaminoheptanedioate + 2-Oxoglutarate <=> 2,3,4,5-Tetrahydrodipicolinate + L-Glutamate + H2O (R07613, EC 2.6.1.83). Catalysed by LL-diaminopimelate aminotransferase: DCF50_p1453, DCF50_p385.
Step 6: LL-2,6-Diaminoheptanedioate <=> meso-2,6-Diaminoheptanedioate (R02735, EC 5.1.1.7). Catalysed by diaminopimelate epimerase: DCF50_p1454.
Step 7: meso-2,6-Diaminoheptanedioate => L-Lysine. meso-2,6-Diaminoheptanedioate <=> L-Lysine + CO2 (R00451, EC 4.1.1.20). Catalysed by diaminopimelate decarboxylase: DCF50_p574.

[Histidine biosynthesis, PRPP => histidine (module M00026, complete in this genome)]
Step 1: 5-Phospho-alpha-D-ribose 1-diphosphate => 1-(5-Phospho-D-ribosyl)-ATP. 1-(5-Phospho-D-ribosyl)-ATP + Diphosphate <=> ATP + 5-Phospho-alpha-D-ribose 1-diphosphate (R01071, EC 2.4.2.17). Catalysed by ATP phosphoribosyltransferase: DCF50_p1430; ATP phosphoribosyltransferase regulatory subunit: DCF50_p1431.
Step 2: 1-(5-Phospho-D-ribosyl)-ATP => Phosphoribosyl-AMP. 1-(5-Phospho-D-ribosyl)-ATP + H2O <=> Phosphoribosyl-AMP + Diphosphate (R04035, EC 3.6.1.31). Catalysed by phosphoribosyl-AMP cyclohydrolase / phosphoribosyl-ATP pyrophosphohydrolase: DCF50_p1424.
Step 3: Phosphoribosyl-AMP => 5-(5-Phospho-D-ribosylaminoformimino)-1-(5-phosphoribosyl)-imidazole-4-carboxamide. Phosphoribosyl-AMP + H2O <=> 5-(5-Phospho-D-ribosylaminoformimino)-1-(5-phosphoribosyl)-imidazole-4-carboxamide (R04037, EC 3.5.4.19). Catalysed by phosphoribosyl-AMP cyclohydrolase / phosphoribosyl-ATP pyrophosphohydrolase: DCF50_p1424.
Step 4: 5-(5-Phospho-D-ribosylaminoformimino)-1-(5-phosphoribosyl)-imidazole-4-carboxamide <=> N-(5'-Phospho-D-1'-ribulosylformimino)-5-amino-1-(5''-phospho-D-ribosyl)-4-imidazolecarboxamide (R04640, EC 5.3.1.16). Catalysed by phosphoribosylformimino-5-aminoimidazole carboxamide ribotide isomerase: DCF50_p1426.
Step 5: N-(5'-Phospho-D-1'-ribulosylformimino)-5-amino-1-(5''-phospho-D-ribosyl)-4-imidazolecarboxamide => D-erythro-1-(Imidazol-4-yl)glycerol 3-phosphate. N-(5'-Phospho-D-1'-ribulosylformimino)-5-amino-1-(5''-phospho-D-ribosyl)-4-imidazolecarboxamide + L-Glutamine <=> D-erythro-1-(Imidazol-4-yl)glycerol 3-phosphate + 1-(5'-Phosphoribosyl)-5-amino-4-imidazolecarboxamide + L-Glutamate (R04558, EC 4.3.2.10). Catalysed by imidazole glycerol-phosphate synthase subunit HisF: DCF50_p1425; imidazole glycerol-phosphate synthase subunit HisH: DCF50_p1427.
Step 6: D-erythro-1-(Imidazol-4-yl)glycerol 3-phosphate => 3-(Imidazol-4-yl)-2-oxopropyl phosphate. D-erythro-1-(Imidazol-4-yl)glycerol 3-phosphate <=> 3-(Imidazol-4-yl)-2-oxopropyl phosphate + H2O (R03457, EC 4.2.1.19). Catalysed by imidazoleglycerol-phosphate dehydratase: DCF50_p1428.
Step 7: 3-(Imidazol-4-yl)-2-oxopropyl phosphate => L-Histidinol phosphate. L-Histidinol phosphate + 2-Oxoglutarate <=> 3-(Imidazol-4-yl)-2-oxopropyl phosphate + L-Glutamate (R03243, EC 2.6.1.9). Catalysed by histidinol-phosphate aminotransferase: DCF50_p1433.
Step 8: L-Histidinol phosphate => L-Histidinol. L-Histidinol phosphate + H2O <=> L-Histidinol + Orthophosphate (R03013, EC 3.1.3.15). Catalysed by histidinol-phosphatase (PHP family): DCF50_p1506.
Step 9: L-Histidinol => L-Histidinal. L-Histidinol + NAD+ <=> L-Histidinal + NADH + H+ (R03012, EC 1.1.1.23). Catalysed by histidinol dehydrogenase: DCF50_p1429.
Step 10: L-Histidinal => L-Histidine. L-Histidinal + H2O + NAD+ <=> L-Histidine + NADH + H+ (R01163, EC 1.1.1.23). Catalysed by histidinol dehydrogenase: DCF50_p1429.

[Tryptophan biosynthesis, chorismate => tryptophan (module M00023, complete in this genome)]
Step 1: Chorismate => Anthranilate. Chorismate + Ammonia <=> Anthranilate + Pyruvate + H2O (R00985, EC 4.1.3.27). Catalysed by anthranilate synthase: DCF50_p581. Alternatively: Chorismate + L-Glutamine <=> Anthranilate + Pyruvate + L-Glutamate (R00986, EC 4.1.3.27). Catalysed by anthranilate synthase: DCF50_p581.
Step 2: Anthranilate => N-(5-Phospho-D-ribosyl)anthranilate. N-(5-Phospho-D-ribosyl)anthranilate + Diphosphate <=> Anthranilate + 5-Phospho-alpha-D-ribose 1-diphosphate (R01073, EC 2.4.2.18). Catalysed by anthranilate phosphoribosyltransferase: DCF50_p585.
Step 3: N-(5-Phospho-D-ribosyl)anthranilate <=> 1-(2-Carboxyphenylamino)-1-deoxy-D-ribulose 5-phosphate (R03509, EC 5.3.1.24). Catalysed by phosphoribosylanthranilate isomerase: DCF50_p587.
Step 4: 1-(2-Carboxyphenylamino)-1-deoxy-D-ribulose 5-phosphate => Indoleglycerol phosphate. 1-(2-Carboxyphenylamino)-1-deoxy-D-ribulose 5-phosphate <=> Indoleglycerol phosphate + CO2 + H2O (R03508, EC 4.1.1.48). Catalysed by indole-3-glycerol phosphate synthase: DCF50_p586.
Step 5: Indoleglycerol phosphate => L-Tryptophan. L-Serine + Indoleglycerol phosphate <=> L-Tryptophan + D-Glyceraldehyde 3-phosphate + H2O (R02722, EC 4.2.1.20). Catalysed by tryptophan synthase alpha chain: DCF50_p584; tryptophan synthase beta chain: DCF50_p583; tryptophan synthase beta chain: DCF50_p777.

[Glycolysis, core module involving three-carbon compounds (module M00002, complete in this genome)]
Step 1: Glycerone phosphate <=> D-Glyceraldehyde 3-phosphate. D-Glyceraldehyde 3-phosphate <=> Glycerone phosphate (R01015, EC 5.3.1.1). Catalysed by triosephosphate isomerase (TIM): DCF50_p2828.
Step 2: D-Glyceraldehyde 3-phosphate <=> 3-Phospho-D-glyceroyl phosphate. D-Glyceraldehyde 3-phosphate + Orthophosphate + NAD+ <=> 3-Phospho-D-glyceroyl phosphate + NADH + H+ (R01061, EC 1.2.1.12). Catalysed by glyceraldehyde 3-phosphate dehydrogenase (phosphorylating): DCF50_p652.
Step 3: 3-Phospho-D-glyceroyl phosphate <=> 3-Phospho-D-glycerate. ATP + 3-Phospho-D-glycerate <=> ADP + 3-Phospho-D-glyceroyl phosphate (R01512, EC 2.7.2.3). Catalysed by phosphoglycerate kinase: DCF50_p2829.
Step 4: 3-Phospho-D-glycerate <=> 2-Phospho-D-glycerate. 2-Phospho-D-glycerate <=> 3-Phospho-D-glycerate (R01518, EC 5.4.2.12). Catalysed by 2,3-bisphosphoglycerate-independent phosphoglycerate mutase: DCF50_p2827; 2,3-bisphosphoglycerate-independent phosphoglycerate mutase: DCF50_p801.
Step 5: 2-Phospho-D-glycerate <=> Phosphoenolpyruvate. 2-Phospho-D-glycerate <=> Phosphoenolpyruvate + H2O (R00658, EC 4.2.1.11). Catalysed by enolase 1/2/3: DCF50_p2826.
Step 6: Phosphoenolpyruvate => Pyruvate. ATP + Pyruvate <=> ADP + Phosphoenolpyruvate (R00200, EC 2.7.1.40). Catalysed by pyruvate kinase: DCF50_p653.

[Threonine biosynthesis, aspartate => homoserine => threonine (module M00018, complete in this genome)]
Step 1: L-Aspartate => 4-Phospho-L-aspartate. Reaction R00480 (DCF50_p2063), as in step 1 of module M00527.
Step 2: 4-Phospho-L-aspartate => L-Aspartate 4-semialdehyde. Reaction R02291 (DCF50_p2064), as in step 2 of module M00527.
Step 3: L-Aspartate 4-semialdehyde => L-Homoserine. L-Homoserine + NAD+ <=> L-Aspartate 4-semialdehyde + NADH + H+ (R01773, EC 1.1.1.3). Catalysed by homoserine dehydrogenase: DCF50_p966. Alternatively: L-Homoserine + NADP+ <=> L-Aspartate 4-semialdehyde + NADPH + H+ (R01775, EC 1.1.1.3). Catalysed by homoserine dehydrogenase: DCF50_p966.
Step 4: L-Homoserine => O-Phospho-L-homoserine. ATP + L-Homoserine <=> ADP + O-Phospho-L-homoserine (R01771, EC 2.7.1.39). Catalysed by homoserine kinase: DCF50_p967.
Step 5: O-Phospho-L-homoserine => L-Threonine. O-Phospho-L-homoserine + H2O <=> L-Threonine + Orthophosphate (R01466, EC 4.2.3.1). Catalysed by threonine synthase: DCF50_p432.

[Ornithine biosynthesis, glutamate => ornithine (module M00028, complete in this genome)]
Step 1: L-Glutamate => N-Acetyl-L-glutamate. Acetyl-CoA + L-Glutamate <=> CoA + N-Acetyl-L-glutamate (R00259, EC 2.3.1.1). Catalysed by amino-acid N-acetyltransferase: DCF50_p391; glutamate N-acetyltransferase / amino-acid N-acetyltransferase: DCF50_p1859.
Step 2: N-Acetyl-L-glutamate => N-Acetyl-L-glutamate 5-phosphate. ATP + N-Acetyl-L-glutamate <=> ADP + N-Acetyl-L-glutamate 5-phosphate (R02649, EC 2.7.2.8). Catalysed by acetylglutamate kinase: DCF50_p1858.
Step 3: N-Acetyl-L-glutamate 5-phosphate => N-Acetyl-L-glutamate 5-semialdehyde. N-Acetyl-L-glutamate 5-semialdehyde + Orthophosphate + NADP+ <=> N-Acetyl-L-glutamate 5-phosphate + NADPH + H+ (R03443, EC 1.2.1.38). Catalysed by N-acetyl-gamma-glutamyl-phosphate reductase: DCF50_p1860.
Step 4: N-Acetyl-L-glutamate 5-semialdehyde => N-Acetylornithine. N-Acetylornithine + 2-Oxoglutarate <=> N-Acetyl-L-glutamate 5-semialdehyde + L-Glutamate (R02283, EC 2.6.1.11). Catalysed by acetylornithine/N-succinyldiaminopimelate aminotransferase: DCF50_p1857.
Step 5: N-Acetylornithine => L-Ornithine. N-Acetylornithine + L-Glutamate <=> L-Ornithine + N-Acetyl-L-glutamate (R02282, EC 2.3.1.35). Catalysed by glutamate N-acetyltransferase / amino-acid N-acetyltransferase: DCF50_p1859.

[Pentose phosphate pathway, non-oxidative phase, fructose-6P => ribose-5P (module M00007, complete in this genome)]
Step 1: D-Fructose 6-phosphate + D-Glyceraldehyde 3-phosphate <=> D-Erythrose 4-phosphate + D-Xylulose 5-phosphate (R01067, EC 2.2.1.1). Catalysed by transketolase: DCF50_p1570, DCF50_p1571, DCF50_p2853, DCF50_p2854.
Step 2: D-Erythrose 4-phosphate + D-Fructose 6-phosphate <=> Sedoheptulose 7-phosphate + D-Glyceraldehyde 3-phosphate. Sedoheptulose 7-phosphate + D-Glyceraldehyde 3-phosphate <=> D-Erythrose 4-phosphate + D-Fructose 6-phosphate (R08575, EC 2.2.1.2). Catalysed by transaldolase: DCF50_p2900.
Step 3: Sedoheptulose 7-phosphate + D-Glyceraldehyde 3-phosphate <=> D-Ribose 5-phosphate + D-Xylulose 5-phosphate (R01641, EC 2.2.1.1). Catalysed by transketolase: DCF50_p1570, DCF50_p1571, DCF50_p2853, DCF50_p2854.
Step 4: D-Xylulose 5-phosphate <=> D-Ribulose 5-phosphate. D-Ribulose 5-phosphate <=> D-Xylulose 5-phosphate (R01529, EC 5.1.3.1). Catalysed by ribulose-phosphate 3-epimerase: DCF50_p2178.
Step 5: D-Ribulose 5-phosphate <=> D-Ribose 5-phosphate. D-Ribose 5-phosphate <=> D-Ribulose 5-phosphate (R01056, EC 5.3.1.6). Catalysed by ribose 5-phosphate isomerase B: DCF50_p2891.

[Proline biosynthesis, glutamate => proline (module M00015, complete in this genome)]
Step 1: L-Glutamate => L-Glutamyl 5-phosphate. ATP + L-Glutamate <=> ADP + L-Glutamyl 5-phosphate (R00239, EC 2.7.2.11). Catalysed by glutamate 5-kinase: DCF50_p937.
Step 2: L-Glutamyl 5-phosphate => L-Glutamate 5-semialdehyde. L-Glutamate 5-semialdehyde + Orthophosphate + NADP+ <=> L-Glutamyl 5-phosphate + NADPH + H+ (R03313, EC 1.2.1.41). Catalysed by glutamate-5-semialdehyde dehydrogenase: DCF50_p936.
Step 3: L-Glutamate 5-semialdehyde => (S)-1-Pyrroline-5-carboxylate. L-Glutamate 5-semialdehyde <=> (S)-1-Pyrroline-5-carboxylate + H2O (R03314). Non-enzymatic.
Step 4: (S)-1-Pyrroline-5-carboxylate => L-Proline. L-Proline + NADP+ <=> (S)-1-Pyrroline-5-carboxylate + NADPH + H+ (R01251, EC 1.5.1.2). Catalysed by pyrroline-5-carboxylate reductase: DCF50_p938.

[Arginine biosynthesis, ornithine => arginine (module M00844, complete in this genome)]
Step 1: Carbamoyl phosphate + L-Ornithine => L-Citrulline. Carbamoyl phosphate + L-Ornithine <=> Orthophosphate + L-Citrulline (R01398, EC 2.1.3.3). Catalysed by ornithine carbamoyltransferase: DCF50_p1843.
Step 2: L-Citrulline + L-Aspartate => N-(L-Arginino)succinate. ATP + L-Citrulline + L-Aspartate <=> AMP + Diphosphate + N-(L-Arginino)succinate (R01954, EC 6.3.4.5). Catalysed by argininosuccinate synthase: DCF50_p1842.
Step 3: N-(L-Arginino)succinate => L-Arginine + Fumarate. N-(L-Arginino)succinate <=> Fumarate + L-Arginine (R01086, EC 4.3.2.1). Catalysed by argininosuccinate lyase: DCF50_p1841.

[Cysteine biosynthesis, serine => cysteine (module M00021, complete in this genome)]
Step 1: L-Serine => O-Acetyl-L-serine. L-Serine + Acetyl-CoA <=> O-Acetyl-L-serine + CoA (R00586, EC 2.3.1.30). Catalysed by serine O-acetyltransferase: DCF50_p1753.
Step 2: O-Acetyl-L-serine + Hydrogen sulfide => L-Cysteine. O-Acetyl-L-serine + Hydrogen sulfide <=> L-Cysteine + Acetate (R00897, EC 2.5.1.47). Catalysed by cysteine synthase: DCF50_p1751, DCF50_p1764.

[Citrate cycle, first carbon oxidation, oxaloacetate => 2-oxoglutarate (module M00010, complete in this genome)]
Step 1: Oxaloacetate + Acetyl-CoA => Citrate. Citrate + CoA <=> Acetyl-CoA + H2O + Oxaloacetate (R00351, EC 2.3.3.5). Catalysed by 2-methylcitrate synthase: DCF50_p2711, DCF50_p2808.
Step 2: Citrate => Isocitrate. Reaction R01325 then R01900 or R01324. No gene is listed for this step.
Step 3: Isocitrate => 2-Oxoglutarate. Isocitrate + NADP+ <=> Oxalosuccinate + NADPH + H+ (R01899, EC 1.1.1.42). Catalysed by isocitrate dehydrogenase: DCF50_p1096. Then: Oxalosuccinate <=> 2-Oxoglutarate + CO2 (R00268, EC 1.1.1.42). Catalysed by isocitrate dehydrogenase: DCF50_p1096. Alternatively: Isocitrate + NADP+ <=> 2-Oxoglutarate + CO2 + NADPH + H+ (R00267, EC 1.1.1.42). Catalysed by isocitrate dehydrogenase: DCF50_p1096.

[Lysine biosynthesis, succinyl-DAP pathway, aspartate => lysine (module M00016, partly present)]
Step 1: L-Aspartate => 4-Phospho-L-aspartate. Reaction R00480 (DCF50_p2063), as in step 1 of module M00527.
Step 2: 4-Phospho-L-aspartate => L-Aspartate 4-semialdehyde. Reaction R02291 (DCF50_p2064), as in step 2 of module M00527.
Step 3: L-Aspartate 4-semialdehyde => (2S,4S)-4-Hydroxy-2,3,4,5-tetrahydrodipicolinate. Reaction R10147 (DCF50_p2062), as in step 3 of module M00527.
Step 4: (2S,4S)-4-Hydroxy-2,3,4,5-tetrahydrodipicolinate => 2,3,4,5-Tetrahydrodipicolinate. Reaction R04198 (DCF50_p2067), as in step 4 of module M00527. Alternatively: Reaction R04199 (DCF50_p2067), as in step 4 of module M00527.
Step 5: 2,3,4,5-Tetrahydrodipicolinate => N-Succinyl-2-L-amino-6-oxoheptanedioate. Reaction R04365. No gene is listed for this step.
Step 6: N-Succinyl-2-L-amino-6-oxoheptanedioate => N-Succinyl-LL-2,6-diaminoheptanedioate. N-Succinyl-LL-2,6-diaminoheptanedioate + 2-Oxoglutarate <=> N-Succinyl-2-L-amino-6-oxoheptanedioate + L-Glutamate (R04475, EC 2.6.1.17). Catalysed by acetylornithine/N-succinyldiaminopimelate aminotransferase: DCF50_p1857.
Step 7: N-Succinyl-LL-2,6-diaminoheptanedioate => LL-2,6-Diaminoheptanedioate. N-Succinyl-LL-2,6-diaminoheptanedioate + H2O <=> Succinate + LL-2,6-Diaminoheptanedioate (R02734, EC 3.5.1.18). Catalysed by succinyl-diaminopimelate desuccinylase: DCF50_p2210.
Step 8: LL-2,6-Diaminoheptanedioate => meso-2,6-Diaminoheptanedioate. Reaction R02735 (DCF50_p1454), as in step 6 of module M00527.
Step 9: meso-2,6-Diaminoheptanedioate => L-Lysine. Reaction R00451 (DCF50_p574), as in step 7 of module M00527.

[Methionine biosynthesis, aspartate => homoserine => methionine (module M00017, partly present)]
Step 1: L-Aspartate => 4-Phospho-L-aspartate. Reaction R00480 (DCF50_p2063), as in step 1 of module M00527.
Step 2: 4-Phospho-L-aspartate => L-Aspartate 4-semialdehyde. Reaction R02291 (DCF50_p2064), as in step 2 of module M00527.
Step 3: L-Aspartate 4-semialdehyde => L-Homoserine. Reaction R01773 (DCF50_p966), as in step 3 of module M00018. Alternatively: Reaction R01775 (DCF50_p966), as in step 3 of module M00018.
Step 4: L-Homoserine => O-Succinyl-L-homoserine. Succinyl-CoA + L-Homoserine <=> CoA + O-Succinyl-L-homoserine (R01777, EC 2.3.1.46). Catalysed by homoserine O-succinyltransferase/O-acetyltransferase: DCF50_p1745.
Step 5: O-Succinyl-L-homoserine => L-Cystathionine. Reaction R03260. No gene is listed for this step.
Step 6: From the product of step 3: L-Homoserine => O-Phospho-L-homoserine. Reaction R01771 (DCF50_p967), as in step 4 of module M00018.
Step 7: O-Phospho-L-homoserine => L-Cystathionine. Reaction R13363. No gene is listed for this step.
Step 8: L-Cystathionine => L-Homocysteine. Reaction R01286. No gene is listed for this step.
Step 9: L-Homocysteine => L-Methionine. 5-Methyltetrahydrofolate + L-Homocysteine <=> Tetrahydrofolate + L-Methionine (R00946, EC 2.1.1.13). Catalysed by 5-methyltetrahydrofolate--homocysteine methyltransferase: DCF50_p1288, DCF50_p1723.

[Shikimate pathway, phosphoenolpyruvate + erythrose-4P => chorismate (module M00022, partly present)]
Step 1: Phosphoenolpyruvate + D-Erythrose 4-phosphate => 2-Dehydro-3-deoxy-D-arabino-heptonate 7-phosphate. Phosphoenolpyruvate + D-Erythrose 4-phosphate + H2O <=> 2-Dehydro-3-deoxy-D-arabino-heptonate 7-phosphate + Orthophosphate (R01826, EC 2.5.1.54). Catalysed by 3-deoxy-7-phosphoheptulonate synthase: DCF50_p1076; 3-deoxy-7-phosphoheptulonate synthase: DCF50_p2221.
Step 2: 2-Dehydro-3-deoxy-D-arabino-heptonate 7-phosphate => 3-Dehydroquinate. 2-Dehydro-3-deoxy-D-arabino-heptonate 7-phosphate <=> 3-Dehydroquinate + Orthophosphate (R03083, EC 4.2.3.4). Catalysed by 3-dehydroquinate synthase: aroB (DCF50_p479).
Step 3: 3-Dehydroquinate => 3-Dehydroshikimate. 3-Dehydroquinate <=> 3-Dehydroshikimate + H2O (R03084, EC 4.2.1.10). Catalysed by 3-dehydroquinate dehydratase II: DCF50_p495.
Step 4: 3-Dehydroshikimate => Shikimate. Reaction R02413. No gene is listed for this step.
Step 5: Shikimate => Shikimate 3-phosphate. ATP + Shikimate <=> ADP + Shikimate 3-phosphate (R02412, EC 2.7.1.71). Catalysed by shikimate kinase: aroK (DCF50_p478).
Step 6: Shikimate 3-phosphate => 5-O-(1-Carboxyvinyl)-3-phosphoshikimate. Phosphoenolpyruvate + Shikimate 3-phosphate <=> Orthophosphate + 5-O-(1-Carboxyvinyl)-3-phosphoshikimate (R03460, EC 2.5.1.19). Catalysed by 3-phosphoshikimate 1-carboxyvinyltransferase: DCF50_p2219.
Step 7: 5-O-(1-Carboxyvinyl)-3-phosphoshikimate => Chorismate. 5-O-(1-Carboxyvinyl)-3-phosphoshikimate <=> Chorismate + Orthophosphate (R01714, EC 4.2.3.5). Catalysed by chorismate synthase: DCF50_p2218.

[Phenylalanine biosynthesis, chorismate => phenylpyruvate => phenylalanine (module M00024, partly present)]
Step 1: Chorismate <=> Prephenate (R01715, EC 5.4.99.5). Catalysed by chorismate mutase: DCF50_p1041; chorismate mutase / prephenate dehydratase: DCF50_p2217.
Step 2: Prephenate => Phenylpyruvate. Prephenate <=> Phenylpyruvate + H2O + CO2 (R01373, EC 4.2.1.51). Catalysed by chorismate mutase / prephenate dehydratase: DCF50_p2217.
Step 3: Phenylpyruvate => L-Phenylalanine. L-Phenylalanine + 2-Oxoglutarate <=> Phenylpyruvate + L-Glutamate (R00694, EC 2.6.1.1, 2.6.1.9). Catalysed by aspartate aminotransferase: DCF50_p1853; histidinol-phosphate aminotransferase: DCF50_p1433; aspartate aminotransferase: DCF50_p2764.

[Tyrosine biosynthesis, chorismate => HPP => tyrosine (module M00025, partly present)]
Step 1: Chorismate => Prephenate. Reaction R01715 (DCF50_p1041, DCF50_p2217), as in step 1 of module M00024.
Step 2: Prephenate => 3-(4-Hydroxyphenyl)pyruvate. Prephenate + NAD+ <=> 3-(4-Hydroxyphenyl)pyruvate + CO2 + NADH + H+ (R01728, EC 1.3.1.12). Catalysed by prephenate dehydrogenase: DCF50_p2220.
Step 3: 3-(4-Hydroxyphenyl)pyruvate => L-Tyrosine. L-Tyrosine + 2-Oxoglutarate <=> 3-(4-Hydroxyphenyl)pyruvate + L-Glutamate (R00734, EC 2.6.1.1, 2.6.1.9). Catalysed by aspartate aminotransferase: DCF50_p1853; histidinol-phosphate aminotransferase: DCF50_p1433; aspartate aminotransferase: DCF50_p2764.

[Isoleucine biosynthesis, pyruvate => 2-oxobutanoate (module M00535, partly present)]
Step 1: Pyruvate => (R)-2-Methylmalate. Reaction R07399. No gene is listed for this step.
Step 2: (R)-2-Methylmalate => 2-Methylmaleate. (R)-2-Methylmalate <=> 2-Methylmaleate + H2O (R03896, EC 4.2.1.35). Catalysed by 3-isopropylmalate/(R)-2-methylmalate dehydratase large subunit: leuC (DCF50_p959); 3-isopropylmalate/(R)-2-methylmalate dehydratase small subunit: leuD (DCF50_p958).
Step 3: 2-Methylmaleate => D-erythro-3-Methylmalate. 2-Methylmaleate + H2O <=> D-erythro-3-Methylmalate (R03898, EC 4.2.1.35). Catalysed by 3-isopropylmalate/(R)-2-methylmalate dehydratase large subunit: leuC; 3-isopropylmalate/(R)-2-methylmalate dehydratase small subunit: leuD.
Step 4: D-erythro-3-Methylmalate => 2-Oxobutanoate. 2-Oxobutanoate + CO2 + NADH + H+ <=> D-erythro-3-Methylmalate + NAD+ (R00994, EC 1.1.1.85). Catalysed by 3-isopropylmalate dehydrogenase: leuB (DCF50_p957).

[Serine biosynthesis, glycerate-3P => serine (module M00020, partly present)]
Step 1: 3-Phospho-D-glycerate <=> 3-Phosphonooxypyruvate. 3-Phospho-D-glycerate + NAD+ <=> 3-Phosphonooxypyruvate + NADH + H+ (R01513, EC 1.1.1.95). Catalysed by D-3-phosphoglycerate dehydrogenase / 2-oxoglutarate reductase: DCF50_p2039, DCF50_p2120.
Step 2: 3-Phosphonooxypyruvate <=> O-Phospho-L-serine. O-Phospho-L-serine + 2-Oxoglutarate <=> 3-Phosphonooxypyruvate + L-Glutamate (R04173, EC 2.6.1.52). Catalysed by phosphoserine aminotransferase: DCF50_p2040.
Step 3: O-Phospho-L-serine => L-Serine. Reaction R00582. No gene is listed for this step.

[Formaldehyde assimilation, ribulose monophosphate pathway (module M00345, partly present)]
Step 1: D-Ribulose 5-phosphate + Formaldehyde <=> D-arabino-Hex-3-ulose 6-phosphate. Reaction R05338. No gene is listed for this step.
Step 2: D-arabino-Hex-3-ulose 6-phosphate <=> D-Fructose 6-phosphate. Reaction R05339. No gene is listed for this step.
Step 3: D-Fructose 6-phosphate <=> D-Fructose 1,6-bisphosphate. ATP + D-Fructose 6-phosphate <=> ADP + D-Fructose 1,6-bisphosphate (R00756, EC 2.7.1.11). Catalysed by 6-phosphofructokinase 1: DCF50_p872.
Step 4: D-Fructose 1,6-bisphosphate <=> D-Glyceraldehyde 3-phosphate. D-Fructose 1,6-bisphosphate <=> Glycerone phosphate + D-Glyceraldehyde 3-phosphate (R01068, EC 4.1.2.13). Catalysed by fructose-bisphosphate aldolase, class II: DCF50_p2811.

[Further reactions]
  L-Methionine => S-Adenosyl-L-methionine. Orthophosphate + Diphosphate + S-Adenosyl-L-methionine <=> ATP + L-Methionine + H2O (R00177, EC 2.5.1.6). Catalysed by S-adenosylmethionine synthetase: DCF50_p1447.
  L-Arogenate => L-Phenylalanine. L-Arogenate <=> L-Phenylalanine + H2O + CO2 (R00691, EC 4.2.1.51). Catalysed by chorismate mutase / prephenate dehydratase: DCF50_p2217.
  D-Ribose 5-phosphate => 5-Phospho-alpha-D-ribose 1-diphosphate. ATP + D-Ribose 5-phosphate <=> AMP + 5-Phospho-alpha-D-ribose 1-diphosphate (R01049, EC 2.7.6.1). Catalysed by ribose-phosphate pyrophosphokinase: DCF50_p322.
  Pyruvate => Oxaloacetate. ATP + Pyruvate + HCO3- <=> ADP + Orthophosphate + Oxaloacetate (R00344, EC 6.4.1.1). Catalysed by pyruvate carboxylase: DCF50_p2314.
  3-Methyl-2-oxobutanoic acid => alpha-Isopropylmalate. alpha-Isopropylmalate + CoA <=> Acetyl-CoA + 3-Methyl-2-oxobutanoic acid + H2O (R01213, EC 2.3.3.13). Catalysed by 2-isopropylmalate synthase: DCF50_p1738, DCF50_p2008, DCF50_p2619, leuA (DCF50_p960).
  alpha-Isopropylmalate => (2R,3S)-3-Isopropylmalate. (2R,3S)-3-Isopropylmalate <=> alpha-Isopropylmalate (R10170, EC 4.2.1.33). Catalysed by 3-isopropylmalate/(R)-2-methylmalate dehydratase large subunit: leuC; 3-isopropylmalate/(R)-2-methylmalate dehydratase small subunit: leuD.
  (2R,3S)-3-Isopropylmalate => 4-Methyl-2-oxopentanoate. (2R,3S)-3-Isopropylmalate + NAD+ <=> 4-Methyl-2-oxopentanoate + CO2 + NADH + H+ (R10052, EC 1.1.1.85). Catalysed by 3-isopropylmalate dehydrogenase: leuB.
  L-Aspartate <=> Oxaloacetate. L-Aspartate + 2-Oxoglutarate <=> Oxaloacetate + L-Glutamate (R00355, EC 2.6.1.1). Catalysed by aspartate aminotransferase: DCF50_p1853; aspartate aminotransferase: DCF50_p2764.
  L-Aspartate => L-Asparagine. ATP + L-Aspartate + L-Glutamine + H2O <=> AMP + Diphosphate + L-Asparagine + L-Glutamate (R00578, EC 6.3.5.4). Catalysed by asparagine synthase (glutamine-hydrolysing): DCF50_p580.
  L-Glutamate => L-Glutamine. ATP + L-Glutamate + Ammonia <=> ADP + Orthophosphate + L-Glutamine (R00253, EC 6.3.1.2). Catalysed by glutamine synthetase: DCF50_p1686, DCF50_p874.
  L-Glutamine => L-Glutamate. 2 L-Glutamate + NADP+ <=> L-Glutamine + 2-Oxoglutarate + NADPH + H+ (R00114, EC 1.4.1.13). Catalysed by glutamate synthase (NADPH) large chain: DCF50_p1656; glutamate synthase (NADPH) small chain: DCF50_p1655, DCF50_p2238, DCF50_p512.
  Glycine <=> L-Serine. 5,10-Methylenetetrahydrofolate + Glycine + H2O <=> Tetrahydrofolate + L-Serine (R00945, EC 2.1.2.1). Catalysed by glycine hydroxymethyltransferase: DCF50_p2888.
  L-Serine => Pyruvate. L-Serine <=> Pyruvate + Ammonia (R00220, EC 4.3.1.17). Catalysed by L-serine dehydratase: DCF50_p2172, DCF50_p2173.
  (S)-1-Pyrroline-5-carboxylate => L-Proline. L-Proline + NAD+ <=> (S)-1-Pyrroline-5-carboxylate + NADH + H+ (R01248, EC 1.5.1.2). Catalysed by pyrroline-5-carboxylate reductase: DCF50_p938.
  O-Phospho-L-serine => L-Cysteine. O-Phospho-L-serine + Hydrogen sulfide <=> L-Cysteine + Orthophosphate (R07274, EC 2.5.1.47). Catalysed by cysteine synthase: DCF50_p1751, DCF50_p1764.
  O-Acetyl-L-serine => S-Sulfo-L-cysteine. O-Acetyl-L-serine + Thiosulfate <=> S-Sulfo-L-cysteine + Acetate (R03132, EC 2.5.1.144). Catalysed by S-sulfo-L-cysteine synthase (O-acetyl-L-serine-dependent): DCF50_p719.
  L-Histidinol => L-Histidine. L-Histidinol + 2 NAD+ + H2O <=> L-Histidine + 2 NADH + 2 H+ (R01158, EC 1.1.1.23). Catalysed by histidinol dehydrogenase: DCF50_p1429.
  L-Leucine <=> 4-Methyl-2-oxopentanoate. L-Leucine + 2-Oxoglutarate <=> 4-Methyl-2-oxopentanoate + L-Glutamate (R01090, EC 2.6.1.42). Catalysed by branched-chain amino acid aminotransferase: DCF50_p965.

[Modules complete in this genome]
  Lysine biosynthesis, DAP aminotransferase pathway, aspartate => lysine (M00527)
  Valine/isoleucine biosynthesis, pyruvate => valine / 2-oxobutanoate => isoleucine (M00019)
  Cysteine biosynthesis, serine => cysteine (M00021)
  Tryptophan biosynthesis, chorismate => tryptophan (M00023)
  Histidine biosynthesis, PRPP => histidine (M00026)
  Ornithine biosynthesis, glutamate => ornithine (M00028)
  Citrate cycle, first carbon oxidation, oxaloacetate => 2-oxoglutarate (M00010)
  Glycolysis, core module involving three-carbon compounds (M00002)
  PRPP biosynthesis, ribose-5P => PRPP (M00005)
  Pentose phosphate pathway, non-oxidative phase, fructose-6P => ribose-5P (M00007)
  Proline biosynthesis, glutamate => proline (M00015)
  Threonine biosynthesis, aspartate => homoserine => threonine (M00018)
  Leucine biosynthesis, 2-oxoisovalerate => 2-oxoisocaproate (M00432)
  Arginine biosynthesis, ornithine => arginine (M00844)
